Limonene and pinene degradation in Cutibacterium acnes SK137
Subsystem of 553199.9 (emmamglass/PATHGENN), a genome-scale metabolic model of Cutibacterium acnes SK137. It holds 8 reactions and 4 genes.
The model file names no subsystems; reactions are grouped by the subsystem or pathway that their identifiers have in BiGG, VMH, KEGG or MetaCyc, so a group may be only a fragment of its pathway.
The model names genes by KEGG entries, such as sld:T261_0279. These are probably homologs, not this organism's own genes.

1. Aldehyde:NAD+ oxidoreductase, EC 1.2.1.3
   Perillaldehyde + H2O + NAD <-> Perillic acid + NADH + 2 H+  (cytosol)
   Genes: sld:T261_0279

2. limonene,NADPH:oxygen oxidoreductase, EC 1.14.13.107
   (+)-Limonene + NADPH + O2 + H+ -> Limonene oxide + H2O + NADP  (cytosol)
   Genes: sphm:G432_04655

3. (S)-limonene,NADH:oxygen oxidoreductase, EC 1.14.13.107
   Limonene + NADH + O2 + H+ -> (4S)-Limonene-1,2-epoxide + H2O + NAD  (cytosol)
   Genes: sphm:G432_04655

4. Limonene 1,2-Monooxygenase, EC 1.14.13.107
   NADH + O2 + H+ + (+)-Limonene -> H2O + NAD + Limonene oxide  (cytosol)
   Genes: sphm:G432_04655

5. (S)-limonene,NADPH:oxygen oxidoreductase, EC 1.14.13.107
   NADPH + O2 + H+ + Limonene -> H2O + NADP + (4S)-Limonene-1,2-epoxide  (cytosol)
   Genes: sphm:G432_04655

6. cis-2-Methyl-5-isopropylhexa-2,5-dienoyl-CoA hydro-lyase, EC 4.2.1.17
   cis-2-Methyl-5-isopropylhexa-2,5-dienoyl-CoA + H2O <-> 3-Hydroxy-2,6-dimethyl-5-methylene-heptanoyl-CoA  (cytosol)
   Genes: pak:HMPREF0675_4955

7. trans-2-Methyl-5-isopropylhexa-2,5-dienoyl-CoA hydro-lyase, EC 4.2.1.17
   trans-2-Methyl-5-isopropylhexa-2,5-dienoyl-CoA + H2O <-> 3-Hydroxy-2,6-dimethyl-5-methylene-heptanoyl-CoA  (cytosol)
   Genes: pak:HMPREF0675_4955

8. 4-isopropenyl-7-methyloxepan-2-one lactonohydrolase, EC 3.1.1.83
   (4S,7R)-4-Isopropenyl-7-methyl-2-oxo-oxepanone + H2O -> (3S)-6-Hydroxy-3-isopropenyl-heptanoate + H+  (cytosol)
   Genes: bam:Bamb_2797